Pathway: Metabolic pathways - Sulfitobacter sp. OXR-159 (part 2 of 2)
KEGG pathway sulq01100
Organism: Sulfitobacter sp. OXR-159 (Prokaryotes > Bacteria > Alphaproteobacteria > Sulfitobacter)
Genes are placed on KEGG's reference pathway by orthology. The organism may not use every step.
Only part of this genome's gene assignments is listed here.

Further reactions
Enoylpimeloyl-[acp] methyl ester <=> Pimeloyl-[acyl-carrier protein] methyl ester. Enoylpimeloyl-[acp] methyl ester + NADPH + H+ <=> Pimeloyl-[acyl-carrier protein] methyl ester + NADP+ (R10122, EC 1.3.1.10). Catalysed by enoyl-[acyl-carrier protein] reductase I: T8A63_13175.
Guanosine <=> alpha-D-Ribose 1-phosphate. Guanosine + Orthophosphate <=> Guanine + alpha-D-Ribose 1-phosphate (R02147, EC 2.4.2.1). Catalysed by purine-nucleoside phosphorylase: deoD (T8A63_13745).
GTP <=> 2,5-Diamino-6-(5-phospho-D-ribosylamino)pyrimidin-4(3H)-one. GTP + 4 H2O <=> Formate + 2,5-Diamino-6-(5-phospho-D-ribosylamino)pyrimidin-4(3H)-one + 2 Orthophosphate (R00425, EC 3.5.4.25). Catalysed by 3,4-dihydroxy 2-butanone 4-phosphate synthase / GTP cyclohydrolase II: ribB (T8A63_12350).
D-Ribulose 5-phosphate <=> L-3,4-Dihydroxybutan-2-one 4-phosphate. D-Ribulose 5-phosphate <=> L-3,4-Dihydroxybutan-2-one 4-phosphate + Formate (R07281, EC 4.1.99.12). Catalysed by 3,4-dihydroxy 2-butanone 4-phosphate synthase / GTP cyclohydrolase II: ribB.
2-Polyprenyl-6-hydroxyphenol <=> 2-Polyprenyl-6-methoxyphenol. 2-Polyprenyl-6-hydroxyphenol + S-Adenosyl-L-methionine <=> 2-Polyprenyl-6-methoxyphenol + S-Adenosyl-L-homocysteine (R08769, EC 2.1.1.222). Catalysed by 2-polyprenyl-6-hydroxyphenyl methylase / 3-demethylubiquinone-9 3-methyltransferase: ubiG (T8A63_00185).
3-Demethylubiquinol <=> Ubiquinol. S-Adenosyl-L-methionine + 3-Demethylubiquinol <=> S-Adenosyl-L-homocysteine + Ubiquinol (R12657, EC 2.1.1.64). Catalysed by 2-polyprenyl-6-hydroxyphenyl methylase / 3-demethylubiquinone-9 3-methyltransferase: ubiG.
(2S,4S)-4-Hydroxy-2,3,4,5-tetrahydrodipicolinate <=> 2,3,4,5-Tetrahydrodipicolinate. 2,3,4,5-Tetrahydrodipicolinate + NAD+ + H2O <=> (2S,4S)-4-Hydroxy-2,3,4,5-tetrahydrodipicolinate + NADH + H+ (R04198, EC 1.17.1.8). Catalysed by 4-hydroxy-tetrahydrodipicolinate reductase: dapB (T8A63_02150).
(2S,4S)-4-Hydroxy-2,3,4,5-tetrahydrodipicolinate <=> 2,3,4,5-Tetrahydrodipicolinate. 2,3,4,5-Tetrahydrodipicolinate + NADP+ + H2O <=> (2S,4S)-4-Hydroxy-2,3,4,5-tetrahydrodipicolinate + NADPH + H+ (R04199, EC 1.17.1.8). Catalysed by 4-hydroxy-tetrahydrodipicolinate reductase: dapB.
LL-2,6-Diaminoheptanedioate <=> meso-2,6-Diaminoheptanedioate (R02735, EC 5.1.1.7). Catalysed by diaminopimelate epimerase: dapF (T8A63_00995).
2,3,4,5-Tetrahydrodipicolinate <=> N-Succinyl-2-L-amino-6-oxoheptanedioate. Succinyl-CoA + 2,3,4,5-Tetrahydrodipicolinate + H2O <=> CoA + N-Succinyl-2-L-amino-6-oxoheptanedioate (R04365, EC 2.3.1.117). Catalysed by 2,3,4,5-tetrahydropyridine-2,6-dicarboxylate N-succinyltransferase: dapD (T8A63_17705).
N-Succinyl-2-L-amino-6-oxoheptanedioate <=> N-Succinyl-LL-2,6-diaminoheptanedioate. N-Succinyl-LL-2,6-diaminoheptanedioate + 2-Oxoglutarate <=> N-Succinyl-2-L-amino-6-oxoheptanedioate + L-Glutamate (R04475, EC 2.6.1.17). Catalysed by acetylornithine/N-succinyldiaminopimelate aminotransferase: T8A63_12970.
2-C-Methyl-D-erythritol 2,4-cyclodiphosphate <=> 1-Hydroxy-2-methyl-2-butenyl 4-diphosphate. 2-C-Methyl-D-erythritol 2,4-cyclodiphosphate + 2 Reduced ferredoxin <=> 1-Hydroxy-2-methyl-2-butenyl 4-diphosphate + H2O + 2 Oxidized ferredoxin (R08689, EC 1.17.7.1). Catalysed by (E)-4-hydroxy-3-methylbut-2-enyl-diphosphate synthase: ispG (T8A63_06355).
2-C-Methyl-D-erythritol 2,4-cyclodiphosphate <=> 1-Hydroxy-2-methyl-2-butenyl 4-diphosphate. 1-Hydroxy-2-methyl-2-butenyl 4-diphosphate + H2O + Oxidized flavodoxin <=> 2-C-Methyl-D-erythritol 2,4-cyclodiphosphate + Reduced flavodoxin (R10859, EC 1.17.7.3). Catalysed by (E)-4-hydroxy-3-methylbut-2-enyl-diphosphate synthase: ispG.
Glycine <=> 5-Aminolevulinate. Succinyl-CoA + Glycine <=> 5-Aminolevulinate + CoA + CO2 (R00830, EC 2.3.1.37). Catalysed by 5-aminolevulinate synthase: hemA (T8A63_06345).
Pantetheine 4'-phosphate <=> Dephospho-CoA. ATP + Pantetheine 4'-phosphate <=> Diphosphate + Dephospho-CoA (R03035, EC 2.7.7.3). Catalysed by pantetheine-phosphate adenylyltransferase: coaD (T8A63_10190).
7,8-Dihydroneopterin 3'-triphosphate <=> 6-Carboxy-5,6,7,8-tetrahydropterin. 7,8-Dihydroneopterin 3'-triphosphate + H2O <=> 6-Carboxy-5,6,7,8-tetrahydropterin + Acetaldehyde + Triphosphate (R09959, EC 4.1.2.50). Catalysed by 6-pyruvoyltetrahydropterin/6-carboxytetrahydropterin synthase: queD (T8A63_01490).
7-Carboxy-7-carbaguanine <=> 7-Cyano-7-carbaguanine. 2 ATP + Ammonia + 7-Carboxy-7-carbaguanine <=> 2 AMP + 2 Diphosphate + 7-Cyano-7-carbaguanine (R09978, EC 6.3.4.20). Catalysed by 7-cyano-7-deazaguanine synthase: queC (T8A63_01495).
7-Cyano-7-carbaguanine <=> 7-Aminomethyl-7-carbaguanine. 7-Aminomethyl-7-carbaguanine + 2 NADP+ <=> 7-Cyano-7-carbaguanine + 2 NADPH + 2 H+ (R07605, EC 1.7.1.13). Catalysed by 7-cyano-7-deazaguanine reductase: queF (T8A63_01480).
2-Dehydro-3-deoxy-D-arabino-heptonate 7-phosphate <=> 3-Dehydroquinate. 2-Dehydro-3-deoxy-D-arabino-heptonate 7-phosphate <=> 3-Dehydroquinate + Orthophosphate (R03083, EC 4.2.3.4). Catalysed by 3-dehydroquinate synthase: aroB (T8A63_07710).
10-Formyltetrahydrofolate <=> 5,10-Methenyltetrahydrofolate. 5,10-Methenyltetrahydrofolate + H2O <=> 10-Formyltetrahydrofolate + H+ (R01655, EC 3.5.4.9). Catalysed by methylenetetrahydrofolate dehydrogenase (NADP+) / methenyltetrahydrofolate cyclohydrolase: folD (T8A63_03980).
5,10-Methenyltetrahydrofolate <=> 5,10-Methylenetetrahydrofolate. 5,10-Methylenetetrahydrofolate + NADP+ <=> 5,10-Methenyltetrahydrofolate + NADPH (R01220, EC 1.5.1.5). Catalysed by methylenetetrahydrofolate dehydrogenase (NADP+) / methenyltetrahydrofolate cyclohydrolase: folD.
O-Phospho-4-hydroxy-L-threonine <=> 2-Amino-3-oxo-4-phosphonooxybutyrate. O-Phospho-4-hydroxy-L-threonine + NAD+ <=> 2-Amino-3-oxo-4-phosphonooxybutyrate + NADH + H+ (R05681, EC 1.1.1.262). Catalysed by 4-hydroxythreonine-4-phosphate dehydrogenase: pdxA (T8A63_09395).
2-Amino-3-oxo-4-phosphonooxybutyrate <=> 3-Amino-2-oxopropyl phosphate. 2-Amino-3-oxo-4-phosphonooxybutyrate <=> 3-Amino-2-oxopropyl phosphate + CO2 (R07406, EC 1.1.1.262). Catalysed by 4-hydroxythreonine-4-phosphate dehydrogenase: pdxA.
2-Dehydro-3-deoxy-6-phospho-D-gluconate <=> D-Glyceraldehyde 3-phosphate + Pyruvate (R05605, EC 4.1.2.14). Catalysed by 2-dehydro-3-deoxyphosphogluconate aldolase / (4S)-4-hydroxy-2-oxoglutarate aldolase: eda (T8A63_15505).
Inosine <=> Hypoxanthine. Inosine + Orthophosphate <=> Hypoxanthine + alpha-D-Ribose 1-phosphate (R01863, EC 2.4.2.1). Catalysed by purine-nucleoside phosphorylase: deoD.
Uracil <=> 5,6-Dihydrouracil. 5,6-Dihydrouracil + NAD+ <=> Uracil + NADH + H+ (R00977, EC 1.3.1.1). Catalysed by dihydropyrimidine dehydrogenase (NAD+) subunit PreA: preA (T8A63_15915).
Thymine <=> (R)-5,6-Dihydrothymine. (R)-5,6-Dihydrothymine + NAD+ <=> Thymine + NADH + H+ (R11026, EC 1.3.1.1). Catalysed by dihydropyrimidine dehydrogenase (NAD+) subunit PreA: preA.
L-Glutamine <=> Carbamoyl phosphate. 2 ATP + L-Glutamine + HCO3- + H2O <=> 2 ADP + Orthophosphate + L-Glutamate + Carbamoyl phosphate (R00575, EC 6.3.5.5). Catalysed by carbamoyl-phosphate synthase large subunit: carB (T8A63_03580); carbamoyl-phosphate synthase small subunit: carA (T8A63_05530).
Orotate + 5-Phospho-alpha-D-ribose 1-diphosphate <=> Orotidine 5'-phosphate. Orotidine 5'-phosphate + Diphosphate <=> Orotate + 5-Phospho-alpha-D-ribose 1-diphosphate (R01870, EC 2.4.2.10). Catalysed by orotate phosphoribosyltransferase: T8A63_10045.
Urocanate <=> 4-Imidazolone-5-propanoate. 4-Imidazolone-5-propanoate <=> Urocanate + H2O (R02914, EC 4.2.1.49). Catalysed by urocanate hydratase: hutU (T8A63_13255).
7,8-Dihydroneopterin 3'-triphosphate <=> 6-Pyruvoyltetrahydropterin. 7,8-Dihydroneopterin 3'-triphosphate <=> 6-Pyruvoyltetrahydropterin + Triphosphate (R04286, EC 4.2.3.12). Catalysed by 6-pyruvoyltetrahydropterin/6-carboxytetrahydropterin synthase: queD.
dTMP <=> dTDP. ATP + dTMP <=> ADP + dTDP (R02094, EC 2.7.4.9). Catalysed by dTMP kinase: tmk (T8A63_11455).
dTDP <=> dTTP. ATP + dTDP <=> ADP + dTTP (R02093, EC 2.7.4.6). Catalysed by nucleoside-diphosphate kinase: ndk.
alpha-D-Glucosamine 1-phosphate <=> N-Acetyl-alpha-D-glucosamine 1-phosphate. Acetyl-CoA + alpha-D-Glucosamine 1-phosphate <=> CoA + N-Acetyl-alpha-D-glucosamine 1-phosphate (R05332, EC 2.3.1.157). Catalysed by bifunctional UDP-N-acetylglucosamine pyrophosphorylase / glucosamine-1-phosphate N-acetyltransferase: glmU (T8A63_05910).
N-Acetyl-alpha-D-glucosamine 1-phosphate <=> UDP-N-acetyl-alpha-D-glucosamine. UTP + N-Acetyl-alpha-D-glucosamine 1-phosphate <=> Diphosphate + UDP-N-acetyl-alpha-D-glucosamine (R00416, EC 2.7.7.23). Catalysed by bifunctional UDP-N-acetylglucosamine pyrophosphorylase / glucosamine-1-phosphate N-acetyltransferase: glmU.
UDP-N-acetyl-alpha-D-glucosamine <=> UDP-N-acetyl-3-(1-carboxyvinyl)-D-glucosamine. Phosphoenolpyruvate + UDP-N-acetyl-alpha-D-glucosamine <=> UDP-N-acetyl-3-(1-carboxyvinyl)-D-glucosamine + Orthophosphate (R00660, EC 2.5.1.7). Catalysed by UDP-N-acetylglucosamine 1-carboxyvinyltransferase: murA (T8A63_15080).
Chorismate <=> Anthranilate. Chorismate + Ammonia <=> Anthranilate + Pyruvate + H2O (R00985, EC 4.1.3.27). Catalysed by anthranilate synthase component I: trpE (T8A63_09870).
Chorismate <=> Anthranilate. Chorismate + L-Glutamine <=> Anthranilate + Pyruvate + L-Glutamate (R00986, EC 4.1.3.27). Catalysed by anthranilate synthase component I: trpE.
(2R)-3-Sulfolactate <=> 3-Sulfopyruvate. (2R)-3-Sulfolactate + NAD+ <=> 3-Sulfopyruvate + NADH + H+ (R07136, EC 1.1.1.37). Catalysed by malate dehydrogenase: mdh.
Homogentisate <=> 4-Maleylacetoacetate. Homogentisate + Oxygen <=> 4-Maleylacetoacetate (R02519, EC 1.13.11.5). Catalysed by homogentisate 1,2-dioxygenase: hmgA (T8A63_16665).
GTP <=> (8S)-3',8-Cyclo-7,8-dihydroguanosine 5'-triphosphate. GTP + S-Adenosyl-L-methionine + Reduced acceptor <=> (8S)-3',8-Cyclo-7,8-dihydroguanosine 5'-triphosphate + 5'-Deoxyadenosine + L-Methionine + Acceptor (R09394, EC 4.1.99.22). Catalysed by GTP 3',8-cyclase: moaA (T8A63_05890).
(8S)-3',8-Cyclo-7,8-dihydroguanosine 5'-triphosphate <=> Precursor Z. (8S)-3',8-Cyclo-7,8-dihydroguanosine 5'-triphosphate + H2O <=> Precursor Z + Diphosphate (R11372, EC 4.6.1.17). Catalysed by cyclic pyranopterin monophosphate synthase: moaC (T8A63_09905).
Molybdopterin <=> Adenylated molybdopterin. ATP + Molybdopterin <=> Diphosphate + Adenylated molybdopterin (R09726, EC 2.7.7.75). Catalysed by molybdopterin adenylyltransferase: moaB (T8A63_03110).
(R)-2-Methylmalate <=> 2-Methylmaleate. (R)-2-Methylmalate <=> 2-Methylmaleate + H2O (R03896, EC 4.2.1.35). Catalysed by 3-isopropylmalate/(R)-2-methylmalate dehydratase small subunit: leuD (T8A63_01530).
2-Methylmaleate <=> D-erythro-3-Methylmalate. 2-Methylmaleate + H2O <=> D-erythro-3-Methylmalate (R03898, EC 4.2.1.35). Catalysed by 3-isopropylmalate/(R)-2-methylmalate dehydratase small subunit: leuD.
D-erythro-3-Methylmalate <=> 2-Oxobutanoate. 2-Oxobutanoate + CO2 + NADH + H+ <=> D-erythro-3-Methylmalate + NAD+ (R00994, EC 1.1.1.85). Catalysed by 3-isopropylmalate dehydrogenase: leuB (T8A63_01515).
Dihydrolipoylprotein <=> Lipoylprotein. Dihydrolipoylprotein + NAD+ <=> Lipoylprotein + NADH + H+ (R03815, EC 1.8.1.4). Catalysed by dihydrolipoyl dehydrogenase: lpdA.
O-Phospho-L-serine <=> L-Serine. O-Phospho-L-serine + H2O <=> L-Serine + Orthophosphate (R00582, EC 3.1.3.3). Catalysed by phosphoserine phosphatase: serB (T8A63_17915).
alpha-Isopropylmalate <=> 2-Isopropylmaleate + H2O (R03968, EC 4.2.1.33). Catalysed by 3-isopropylmalate/(R)-2-methylmalate dehydratase small subunit: leuD.
(2R,3S)-3-Isopropylmalate <=> 2-Isopropylmaleate + H2O (R04001, EC 4.2.1.33). Catalysed by 3-isopropylmalate/(R)-2-methylmalate dehydratase small subunit: leuD.
(2R,3S)-3-Isopropylmalate <=> (2S)-2-Isopropyl-3-oxosuccinate. (2R,3S)-3-Isopropylmalate + NAD+ <=> (2S)-2-Isopropyl-3-oxosuccinate + NADH + H+ (R04426, EC 1.1.1.85). Catalysed by 3-isopropylmalate dehydrogenase: leuB.
gamma-L-Glutamyl-L-cysteine <=> Glutathione. ATP + gamma-L-Glutamyl-L-cysteine + Glycine <=> ADP + Orthophosphate + Glutathione (R00497, EC 6.3.2.3). Catalysed by glutathione synthase: gshB (T8A63_16095).
Choline <=> Betaine aldehyde. Choline + Acceptor <=> Betaine aldehyde + Reduced acceptor (R01025, EC 1.1.99.1). Catalysed by choline dehydrogenase: betA (T8A63_04725).
Ubiquinone + NADH + H+ => Ubiquinol + NAD+. Ubiquinone + NADH + H+ + 4 H+ <=> Ubiquinol + NAD+ + 4 H+ (R11945, EC 7.1.1.2). Catalysed by NADH-quinone oxidoreductase subunit A: T8A63_05980; NADH-quinone oxidoreductase subunit B: T8A63_05985; NADH-quinone oxidoreductase subunit F: nuoF (T8A63_06020); NADH-quinone oxidoreductase subunit H: nuoH (T8A63_06045); NADH-quinone oxidoreductase subunit I: nuoI (T8A63_06050); NADH-quinone oxidoreductase subunit K: nuoK (T8A63_06065); NADH-quinone oxidoreductase subunit L: nuoL (T8A63_06070); NADH-quinone oxidoreductase subunit M: T8A63_06075.
2-Oxoadipate <=> Glutaryl-CoA. 2-Oxoadipate + CoA + NAD+ <=> Glutaryl-CoA + CO2 + NADH + H+ (R01933, EC 1.2.1.-). Catalysed by dihydrolipoyl dehydrogenase: lpdA.
Malonyl-[acyl-carrier protein] + Hexadecanoyl-[acp] <=> 3-Oxostearoyl-[acp]. Hexadecanoyl-[acp] + Malonyl-[acyl-carrier protein] <=> 3-Oxostearoyl-[acp] + Acyl-carrier protein + CO2 (R07762, EC 2.3.1.179, 2.3.1.41). Catalysed by 3-oxoacyl-[acyl-carrier-protein] synthase I: fabB; 3-oxoacyl-[acyl-carrier-protein] synthase II: fabF.
(2E)-Octadecenoyl-[acp] <=> Octadecanoyl-[acyl-carrier protein]. (2E)-Octadecenoyl-[acp] + NADH + H+ <=> Octadecanoyl-[acyl-carrier protein] + NAD+ (R07765, EC 1.3.1.9). Catalysed by enoyl-[acyl-carrier protein] reductase I: T8A63_13175.
CoA <=> Acyl-carrier protein. CoA + Apo-[acyl-carrier protein] <=> Adenosine 3',5'-bisphosphate + Acyl-carrier protein (R01625, EC 2.7.8.7). Catalysed by holo-[acyl-carrier protein] synthase: acpS (T8A63_17100).
Pantetheine 4'-phosphate <=> Dephospho-CoA. Dephospho-CoA + H2O <=> Pantetheine 4'-phosphate + AMP (R03036, EC 3.6.1.9). Catalysed by nucleoside triphosphate diphosphatase: mazG (T8A63_09445).
Poly-beta-hydroxybutyrate <=> (R)-3-((R)-3-Hydroxybutanoyloxy)butanoate. Poly-beta-hydroxybutyrate + H2O <=> Poly[(R)-3-hydroxybutanoate]x + (R)-3-((R)-3-Hydroxybutanoyloxy)butanoate (R05118, EC 3.1.1.75). Catalysed by poly(3-hydroxybutyrate) depolymerase: phaZ (T8A63_04990).
L-Glutamate <=> L-Glutamine. L-Glutamine + H2O <=> L-Glutamate + Ammonia (R00256, EC 3.5.1.2, 6.3.5.5). Catalysed by carbamoyl-phosphate synthase large subunit: carB; carbamoyl-phosphate synthase small subunit: carA; phosphoribosylformylglycinamidine synthase subunit PurQ / glutaminase: purQ.
2-Oxoglutarate <=> L-Glutamate. 2 L-Glutamate + NADP+ <=> L-Glutamine + 2-Oxoglutarate + NADPH + H+ (R00114, EC 1.4.1.13). Catalysed by glutamate synthase (NADPH) large chain: gltB.
L-Glutamate <=> (S)-1-Pyrroline-5-carboxylate. (S)-1-Pyrroline-5-carboxylate + NAD+ + 2 H2O <=> L-Glutamate + NADH + H+ (R00707, EC 1.2.1.88). Catalysed by RHH-type transcriptional regulator, proline utilization regulon repressor / proline dehydrogenase / delta 1-pyrroline-5-carboxylate dehydrogenase: putA.
L-erythro-4-Hydroxyglutamate <=> L-1-Pyrroline-3-hydroxy-5-carboxylate. L-1-Pyrroline-3-hydroxy-5-carboxylate + NAD+ + 2 H2O <=> L-erythro-4-Hydroxyglutamate + NADH + H+ (R04444, EC 1.2.1.88). Catalysed by RHH-type transcriptional regulator, proline utilization regulon repressor / proline dehydrogenase / delta 1-pyrroline-5-carboxylate dehydrogenase: putA.
L-erythro-4-Hydroxyglutamate <=> L-1-Pyrroline-3-hydroxy-5-carboxylate. L-1-Pyrroline-3-hydroxy-5-carboxylate + NADP+ + 2 H2O <=> L-erythro-4-Hydroxyglutamate + NADPH + H+ (R04445, EC 1.2.1.88). Catalysed by RHH-type transcriptional regulator, proline utilization regulon repressor / proline dehydrogenase / delta 1-pyrroline-5-carboxylate dehydrogenase: putA.
L-erythro-4-Hydroxyglutamate <=> L-4-Hydroxyglutamate semialdehyde. L-erythro-4-Hydroxyglutamate + NADH + H+ <=> L-4-Hydroxyglutamate semialdehyde + NAD+ + H2O (R05051, EC 1.2.1.88). Catalysed by RHH-type transcriptional regulator, proline utilization regulon repressor / proline dehydrogenase / delta 1-pyrroline-5-carboxylate dehydrogenase: putA.
Pyruvate <=> Acetyl-CoA. Pyruvate + CoA + NAD+ <=> Acetyl-CoA + CO2 + NADH + H+ (R00209, EC 1.2.1.104). Catalysed by pyruvate dehydrogenase E1 component subunit alpha: pdhA (T8A63_10320); pyruvate dehydrogenase E1 component subunit beta: T8A63_10330; dihydrolipoyl dehydrogenase: lpdA.
Phosphoenolpyruvate <=> Pyruvate. Nucleoside triphosphate + Pyruvate <=> NDP + Phosphoenolpyruvate (R02320, EC 2.7.1.40). Catalysed by pyruvate kinase: pyk.
2-Oxoglutarate <=> Succinyl-CoA. 2-Oxoglutarate + CoA + NAD+ <=> Succinyl-CoA + CO2 + NADH + H+ (R08549, EC 1.2.1.105). Catalysed by dihydrolipoyl dehydrogenase: lpdA.
D-Glutamate <=> D-Glutamine. D-Glutamine + H2O <=> D-Glutamate + Ammonia (R01579, EC 3.5.1.2). Catalysed by phosphoribosylformylglycinamidine synthase subunit PurQ / glutaminase: purQ.
(S)-3-Hydroxyisobutyrate <=> (S)-Methylmalonate semialdehyde. (S)-3-Hydroxyisobutyrate + NAD+ <=> (S)-Methylmalonate semialdehyde + NADH + H+ (R05066, EC 1.1.1.31). Catalysed by 3-hydroxyisobutyrate dehydrogenase: mmsB (T8A63_10225).
Itaconate <=> Itaconyl-CoA. ATP + Itaconate + CoA <=> ADP + Orthophosphate + Itaconyl-CoA (R02404, EC 6.2.1.5). Catalysed by succinyl-CoA synthetase alpha subunit: sucD; succinyl-CoA synthetase beta subunit: sucC.
GTP <=> GMP. GTP + H2O <=> GMP + Diphosphate (R00426, EC 3.6.1.9). Catalysed by nucleoside triphosphate diphosphatase: mazG.
GDP <=> GTP. GTP + Pyruvate <=> GDP + Phosphoenolpyruvate (R00430, EC 2.7.1.40). Catalysed by pyruvate kinase: pyk.
Guanine <=> GMP. GMP + Diphosphate <=> Guanine + 5-Phospho-alpha-D-ribose 1-diphosphate (R01229, EC 2.4.2.22, 2.4.2.8). Catalysed by hypoxanthine phosphoribosyltransferase: hpt (T8A63_08020); xanthine phosphoribosyltransferase: gpt (T8A63_09855).
Xanthine <=> Xanthosine 5'-phosphate. Xanthosine 5'-phosphate + Diphosphate <=> Xanthine + 5-Phospho-alpha-D-ribose 1-diphosphate (R02142, EC 2.4.2.22, 2.4.2.8). Catalysed by hypoxanthine phosphoribosyltransferase: hpt; xanthine phosphoribosyltransferase: gpt.
Xanthosine <=> Xanthine. Xanthosine + Orthophosphate <=> Xanthine + alpha-D-Ribose 1-phosphate (R02297, EC 2.4.2.1). Catalysed by purine-nucleoside phosphorylase: deoD.
Deoxyguanosine <=> Guanine. Deoxyguanosine + Orthophosphate <=> Guanine + 2-Deoxy-D-ribose 1-phosphate (R01969, EC 2.4.2.1). Catalysed by purine-nucleoside phosphorylase: deoD.
Tetrahydrofolate <=> 10-Formyltetrahydrofolate. 10-Formyltetrahydrofolate + H2O <=> Formate + Tetrahydrofolate (R00944, EC 3.5.1.10). Catalysed by formyltetrahydrofolate deformylase: purU (T8A63_11125).
Adenosine <=> Adenine. Adenosine + Orthophosphate <=> Adenine + alpha-D-Ribose 1-phosphate (R01561, EC 2.4.2.1). Catalysed by purine-nucleoside phosphorylase: deoD.
ATP <=> AMP. ATP + H2O <=> AMP + Diphosphate (R00087, EC 3.6.1.9). Catalysed by nucleoside triphosphate diphosphatase: mazG.
dATP <=> dADP. dATP + Pyruvate <=> dADP + Phosphoenolpyruvate (R01138, EC 2.7.1.40). Catalysed by pyruvate kinase: pyk.
Deoxyadenosine <=> Adenine. Deoxyadenosine + Orthophosphate <=> Adenine + 2-Deoxy-D-ribose 1-phosphate (R02557, EC 2.4.2.1). Catalysed by purine-nucleoside phosphorylase: deoD.
Hypoxanthine <=> Adenine. Adenine + H2O <=> Hypoxanthine + Ammonia (R01244, EC 3.5.4.2). Catalysed by adenine deaminase: ade (T8A63_01125).
Hypoxanthine <=> Deoxyinosine. Deoxyinosine + Orthophosphate <=> Hypoxanthine + 2-Deoxy-D-ribose 1-phosphate (R02748, EC 2.4.2.1). Catalysed by purine-nucleoside phosphorylase: deoD.
IMP <=> Hypoxanthine. IMP + Diphosphate <=> Hypoxanthine + 5-Phospho-alpha-D-ribose 1-diphosphate (R01132, EC 2.4.2.8). Catalysed by hypoxanthine phosphoribosyltransferase: hpt.
CTP <=> CMP. CTP + H2O <=> CMP + Diphosphate (R00515, EC 3.6.1.9). Catalysed by nucleoside triphosphate diphosphatase: mazG.
dUDP <=> dUMP. ATP + dUMP <=> ADP + dUDP (R02098, EC 2.7.4.9). Catalysed by dTMP kinase: tmk.
UMP <=> UTP. UTP + H2O <=> UMP + Diphosphate (R00662, EC 3.6.1.9). Catalysed by nucleoside triphosphate diphosphatase: mazG.
UMP <=> Uracil. UMP + Diphosphate <=> Uracil + 5-Phospho-alpha-D-ribose 1-diphosphate (R00966, EC 2.4.2.9). Catalysed by uracil phosphoribosyltransferase: upp (T8A63_03660).
UDP-glucose <=> D-Glucose 1-phosphate. UDP-glucose + H2O <=> UMP + D-Glucose 1-phosphate (R00287, EC 3.6.1.9). Catalysed by nucleoside triphosphate diphosphatase: mazG.
(Indol-3-yl)acetamide <=> 3-Indoleacetonitrile. (Indol-3-yl)acetamide <=> 3-Indoleacetonitrile + H2O (R04020, EC 4.2.1.84). Catalysed by nitrile hydratase subunit alpha: nthA (T8A63_05085).
Nicotinate D-ribonucleotide <=> Nicotinate. Nicotinate D-ribonucleotide + Diphosphate + ADP + Orthophosphate <=> Nicotinate + 5-Phospho-alpha-D-ribose 1-diphosphate + ATP + H2O + H+ (R01724, EC 6.3.4.21). Catalysed by nicotinate phosphoribosyltransferase: pncB (T8A63_17625).
Nicotinate D-ribonucleotide <=> Deamino-NAD+. Deamino-NAD+ + H2O <=> AMP + Nicotinate D-ribonucleotide (R03004, EC 3.6.1.9). Catalysed by nucleoside triphosphate diphosphatase: mazG.
Nicotinate D-ribonucleoside <=> Nicotinate. Nicotinate D-ribonucleoside + Orthophosphate <=> Nicotinate + alpha-D-Ribose 1-phosphate + H+ (R02295, EC 2.4.2.1). Catalysed by purine-nucleoside phosphorylase: deoD.
dGDP <=> dGTP. dGTP + Pyruvate <=> dGDP + Phosphoenolpyruvate (R01858, EC 2.7.1.40). Catalysed by pyruvate kinase: pyk.
dTTP <=> dTMP. dTTP + H2O <=> dTMP + Diphosphate (R11323, EC 3.6.1.9). Catalysed by nucleoside triphosphate diphosphatase: mazG.
Urea <=> HCO3-. Urea + 2 H2O <=> HCO3- + 2 Ammonia (R13420, EC 3.5.1.5). Catalysed by urease subunit alpha: ureC (T8A63_18855).
L-Glutamate 5-semialdehyde <=> L-Glutamate. L-Glutamate 5-semialdehyde + NAD+ + H2O <=> L-Glutamate + NADH + H+ (R00245, EC 1.2.1.88). Catalysed by RHH-type transcriptional regulator, proline utilization regulon repressor / proline dehydrogenase / delta 1-pyrroline-5-carboxylate dehydrogenase: putA.
Glutathione disulfide <=> Glutathione. 2 Glutathione + NADP+ <=> Glutathione disulfide + NADPH + H+ (R00115, EC 1.8.1.7). Catalysed by glutathione reductase (NADPH): gorA (T8A63_05330).
Glutathione <=> 5-Oxoproline + Cys-Gly. Glutathione <=> Cys-Gly + 5-Oxoproline (R11861, EC 4.3.2.7). Catalysed by glutathione-specific gamma-glutamylcyclotransferase: T8A63_03280.
4-Hydroxy-2-oxoglutarate <=> Glyoxylate. 4-Hydroxy-2-oxoglutarate <=> Pyruvate + Glyoxylate (R00470, EC 4.1.3.42). Catalysed by 2-dehydro-3-deoxyphosphogluconate aldolase / (4S)-4-hydroxy-2-oxoglutarate aldolase: eda.
ITP <=> IMP. ITP + H2O <=> IMP + Diphosphate (R00720, EC 3.6.1.66, 3.6.1.8). Catalysed by nucleoside triphosphate diphosphatase: mazG.
ITP <=> IDP. ATP + IDP <=> ADP + ITP (R00722, EC 2.7.4.6). Catalysed by nucleoside-diphosphate kinase: ndk.
Acyl-[acyl-carrier protein] <=> trans-2,3-Dehydroacyl-[acyl-carrier protein]. Acyl-[acyl-carrier protein] + NADP+ <=> trans-2,3-Dehydroacyl-[acyl-carrier protein] + NADPH + H+ (R01404, EC 1.3.1.10). Catalysed by enoyl-[acyl-carrier protein] reductase I: T8A63_13175.
Nicotinamide-beta-riboside <=> Nicotinamide. Nicotinamide-beta-riboside + Orthophosphate <=> Nicotinamide + alpha-D-Ribose 1-phosphate (R02294, EC 2.4.2.1). Catalysed by purine-nucleoside phosphorylase: deoD.
Nicotinamide D-ribonucleotide <=> NAD+. NAD+ + H2O <=> AMP + Nicotinamide D-ribonucleotide (R00103, EC 3.6.1.9). Catalysed by nucleoside triphosphate diphosphatase: mazG.
Deoxyuridine <=> Uracil. Deoxyuridine + Orthophosphate <=> Uracil + 2-Deoxy-D-ribose 1-phosphate (R02484, EC 2.4.2.1). Catalysed by purine-nucleoside phosphorylase: deoD.
(3R)-3-Hydroxyacyl-[acyl-carrier protein] <=> trans-2,3-Dehydroacyl-[acyl-carrier protein]. (3R)-3-Hydroxyacyl-[acyl-carrier protein] <=> trans-2,3-Dehydroacyl-[acyl-carrier protein] + H2O (R10208, EC 4.2.1.59). Catalysed by 3-hydroxyacyl-[acyl-carrier protein] dehydratase / trans-2-decenoyl-[acyl-carrier protein] isomerase: fabA.
Carbamate <=> Carbamoyl phosphate. ATP + Carbamate <=> ADP + Carbamoyl phosphate (R01395, EC 6.3.5.5). Catalysed by carbamoyl-phosphate synthase large subunit: carB; carbamoyl-phosphate synthase small subunit: carA.
Glutaminyl-tRNA <=> L-Glutamyl-tRNA(Gln). Glutaminyl-tRNA + L-Glutamate + Orthophosphate + ADP <=> L-Glutamyl-tRNA(Gln) + L-Glutamine + ATP + H2O (R03905, EC 6.3.5.7). Catalysed by aspartyl-tRNA(Asn)/glutamyl-tRNA(Gln) amidotransferase subunit B: gatB (T8A63_05765); aspartyl-tRNA(Asn)/glutamyl-tRNA(Gln) amidotransferase subunit C: gatC (T8A63_04605).
trans-3-Hydroxy-L-proline <=> 1-Pyrroline-2-carboxylate. trans-3-Hydroxy-L-proline <=> 1-Pyrroline-2-carboxylate + H2O (R04374, EC 4.2.1.77). Catalysed by trans-L-3-hydroxyproline dehydratase: T8A63_18410.
gamma-L-Glutamyl-L-2-aminobutyrate <=> Ophthalmate. ATP + gamma-L-Glutamyl-L-2-aminobutyrate + Glycine <=> ADP + Orthophosphate + Ophthalmate (R10994, EC 6.3.2.3). Catalysed by glutathione synthase: gshB.
Acyl-[acyl-carrier protein] + Malonyl-[acyl-carrier protein] <=> 3-Oxoacyl-[acyl-carrier protein] + CO2 + Acyl-carrier protein (R02768, EC 2.3.1.179, 2.3.1.41). Catalysed by 3-oxoacyl-[acyl-carrier-protein] synthase I: fabB; 3-oxoacyl-[acyl-carrier-protein] synthase II: fabF.

Other genes on the map
petB (T8A63_00980): ubiquinol-cytochrome c reductase cytochrome b subunit [K00412]
atpA (T8A63_03320): F-type H+/Na+-transporting ATPase subunit alpha [K02111; EC 7.1.2.2, 7.2.2.1]
atpD (T8A63_03330): F-type H+/Na+-transporting ATPase subunit beta [K02112; EC 7.1.2.2, 7.2.2.1]
ctaD (T8A63_12110): cytochrome c oxidase subunit I [K02274; EC 7.1.1.9]

Modules complete in this genome
De novo purine biosynthesis, PRPP + glutamine => IMP (M00048)
Succinate dehydrogenase, prokaryotes (M00149)
Citrate cycle, first carbon oxidation, oxaloacetate => 2-oxoglutarate (M00010)
Isoleucine biosynthesis, threonine => 2-oxobutanoate => isoleucine (M00570)
Arginine biosynthesis, ornithine => arginine (M00844)
Lipoic acid biosynthesis, plants and bacteria, octanoyl-ACP => dihydrolipoyl-E2/H (M00881)
Proline degradation, proline => glutamate (M00970)
PreQ1 biosynthesis, GTP => 7-Aminomethyl-7-deazaguanine (M00988)
